Cardiolipin Biosynthesis CL(11:0/17:0/20:0/i-20:0) (PW186654)

Organism: Homo sapiens
Category: Metabolic

Description:
Cardiolipin (CL) is an important component of the inner mitochondrial membrane where it constitutes about 20% of the total lipid composition. It is essential for the optimal function of numerous enzymes that are involved in mitochondrial energy metabolism (Wikipedia). Cardiolipin biosynthesis occurs mainly in the mitochondria, but there also exists an alternative synthesis route for CDP-diacylglycerol that takes place in the endoplasmic reticulum. This second route may supplement this pathway. All membrane-localized enzymes are coloured dark green in the image. First, dihydroxyacetone phosphate (or glycerone phosphate) from glycolysis is used by the cytosolic enzyme glycerol-3-phosphate dehydrogenase [NAD(+)] to synthesize sn-glycerol 3-phosphate. Second, the mitochondrial outer membrane enzyme glycerol-3-phosphate acyltransferase esterifies an acyl-group to the sn-1 position of sn-glycerol 3-phosphate to form 1-acyl-sn-glycerol 3-phosphate (lysophosphatidic acid or LPA). Third, the enzyme 1-acyl-sn-glycerol-3-phosphate acyltransferase converts LPA into phosphatidic acid (PA or 1,2-diacyl-sn-glycerol 3-phosphate) by esterifying an acyl-group to the sn-2 position of the glycerol backbone. PA is then transferred to the inner mitochondrial membrane to continue cardiolipin synthesis. Fourth, magnesium-dependent phosphatidate cytidylyltransferase catalyzes the conversion of PA into CDP-diacylglycerol. Fifth, CDP-diacylglycerol--glycerol-3-phosphate 3-phosphatidyltransferase synthesizes phosphatidylglycerophosphate (PGP). Sixth, phosphatidylglycerophosphatase and protein-tyrosine phosphatase dephosphorylates PGP to form phosphatidylglycerol (PG). Last, cardiolipin synthase catalyzes the synthesis of cardiolipin by transferring a phosphatidyl group from a second CDP-diacylglycerol to PG. It requires a divalent metal cation cofactor.

References:
PMID 16678169, PMID 21173190, PMID 22409430, PMID 16460752